Glutamate metabolism in Arabidopsis thaliana
Subsystem of model (SysBioInra/RBApy), a genome-scale metabolic model of Arabidopsis thaliana. It holds 29 reactions and 31 genes.

1. glutathione reductase, putative, EC 1.8.1.7
   NADP+ + 2 Glutathione <=> Oxidized glutathione + NADPH + H+_p  (plastid)
   Genes: GR

2. glutamate synthase, NADH-dependent glutamate synthase, located in plastid, EC 1.4.1.14
   L-Glutamine_p + 2-Oxoglutarate_p + NADH + H+_p => 2 L-Glutamate_p + NAD+  (plastid)
   Genes: GLT1

3. glutamate-ammonia ligase (EC 6.3.1.2) precursor, chloroplast (clone lambdaAtgsl1) (pir||S18600); chloroplast and mitochondrial
   ATP_p + L-Glutamate_p + NH3_p <=> ADP_p + Orthophosphate_p + L-Glutamine_p  (plastid)
   Genes: GLN1;5 or GLN1.3 or GS2 or GSR 1

4. Carbon-dioxide:ammonia ligase, EC 6.3.4.16
   2 ATP_p + NH3_p + CO2_p + H2O_p <=> 2 ADP_p + Orthophosphate_p + Carbamoyl phosphate  (plastid)
   Genes: CARB

5. alanine aminotransferase, putative, EC 2.6.1.2
   L-Alanine + 2-Oxoglutarate_p <=> Pyruvate_p + L-Glutamate_p  (plastid)
   Genes: AOAT2

6. aspartate aminotransferase, chloroplast (transaminase A/Asp3), EC 2.6.1.1
   L-Aspartate + 2-Oxoglutarate_p <=> Oxaloacetate_p + L-Glutamate_p  (plastid)
   Genes: ASP4 or ASP1 or ASP5 or ASP3 or ASP2

7. succinate-semialdehyde dehydrogenase (SSADH1), EC 1.2.1.24
   Succinate semialdehyde + NAD+ + H2O_c <=> Succinate_c + NADH + H+_c  (cytosol)

8. glutamate synthase [NADH], chloroplast, putative, EC 1.4.1.13
   L-Glutamine_c + 2-Oxoglutarate_c + NADPH + H+_c => 2 L-Glutamate_c + NADP+  (cytosol)
   Genes: GLT1

9. glutamate dehydrogenase, putative, EC 1.4.1.2, 1.4.1.3
   L-Glutamate_c + NAD+ + H2O_c <=> 2-Oxoglutarate_c + NH3_c + NADH + H+_c  (cytosol)
   Genes: GDH3 or GDH2 or GDH1

10. alanine aminotransferase, putative, EC 2.6.1.2
   L-Alanine_c + 2-Oxoglutarate_c <=> Pyruvate_c + L-Glutamate_c  (cytosol)
   Genes: AOAT2

11. glutamine synthetase, putative, cytosolic, EC 6.3.1.2
   ATP_c + L-Glutamate_c + NH3_c <=> ADP_c + Orthophosphate_c + L-Glutamine_c  (cytosol)
   Genes: GLN1;5 or GLN1.3 or GS2 or GSR 1

12. Carbon-dioxide:ammonia ligase, EC 6.3.4.16
   2 ATP_c + NH3_c + CO2_c + H2O_c <=> 2 ADP_c + Orthophosphate_c + Carbamoyl phosphate  (cytosol)
   Genes: CARB

13. carbon-nitrogen hydrolase family protein, EC 6.3.5.1
   ATP_c + Deamino-NAD+ + L-Glutamine_c + H2O_c => AMP_c + Pyrophosphate_c + NAD+ + L-Glutamate_c  (cytosol)
   Genes: AT1G55090

14. glutamate decarboxylase 2 (GAD 2), EC 4.1.1.15, 4.1.1.19
   L-Glutamate_c => 4-Aminobutanoate + CO2_c  (cytosol)
   Genes: GAD3 or ADC1 or GAD5 or ADC2 or GAD

15. aspartate aminotransferase, cytoplasmic isozyme 2 / transaminase A (ASP4), EC 2.6.1.1
   L-Aspartate_c + 2-Oxoglutarate_c <=> Oxaloacetate_c + L-Glutamate_c  (cytosol)
   Genes: ASP4 or ASP1 or ASP5 or ASP3 or ASP2

16. glucosamine--fructose-6-phosphate aminotransferase [isomerizing], putative / hexosephosphate aminotransferase, putative / glucosamine-6-phosphate synthase, putative / D-fructose-6-phosphate amidotransferase, putative / GLCN6P synthase, putative, EC 2.6.1.16
   L-Glutamine_c + D-Fructose 6-phosphate <=> L-Glutamate_c + D-Glucosamine 6-phosphate  (cytosol)

17. GCN5-related N-acetyltransferase (GNAT) family, EC 2.3.1.4
   Acetyl-CoA + D-Glucosamine 6-phosphate <=> CoA_c + N-Acetyl-D-glucosamine 6-phosphate  (cytosol)
   Genes: GNA1

18. glutamate-cysteine ligase / gamma-glutamylcysteine synthetase (GSH1), EC 6.3.2.2
   ATP_c + L-Glutamate_c + L-Cysteine => ADP_c + Orthophosphate_c + gamma-L-Glutamyl-L-cysteine  (cytosol)

19. glutathione synthetase (GSH2), EC 6.3.2.3
   ATP_c + gamma-L-Glutamyl-L-cysteine + Glycine_c => ADP_c + Orthophosphate_c + Glutathione  (cytosol)
   Genes: GSH2

20. glutamate-tRNA ligase (glutamyl-tRNA synthetase) (GluRS), putative, EC 6.1.1.24
   tRNA(Glu)_c + L-Glutamate_c + ATP_c => L-Glutamyl-tRNA(Glu)_c + Pyrophosphate_c + AMP_c  (cytosol)

21. carbamoyl-phosphate synthase family protein, EC 6.3.5.5
   2 ATP_c + L-Glutamine_c + HCO3- + H2O_c => 2 ADP_c + Orthophosphate_c + L-Glutamate_c + Carbamoyl phosphate  (cytosol)
   Genes: CARA

22. amidophosphoribosyltransferase / glutamine phosphoribosylpyrophosphate amidotransferase / phosphoribosyldiphosphate 5-amidotransferase, EC 2.4.2.14
   L-Glutamine_c + 5-Phospho-alpha-D-ribose 1-diphosphate + H2O_c => 5-Phosphoribosylamine + Pyrophosphate_c + L-Glutamate_c  (cytosol)
   Genes: ASE1 or ASE2 or ASE3

23. GMP synthase [glutamine-hydrolyzing], putative / glutamine amidotransferase, putative, EC 6.3.5.2
   ATP_c + Xanthosine 5'-phosphate + L-Glutamine_c + H2O_c => AMP_c + Pyrophosphate_c + GMP + L-Glutamate_c  (cytosol)
   Genes: AT1G63660

24. glutamine-tRNA ligase, putative / glutaminyl-tRNA synthetase, putative / GlnRS, putative, EC 6.1.1.18
   ATP_c + L-Glutamine_c + tRNA(Gln)_c => AMP_c + Pyrophosphate_c + Glutaminyl-tRNA(Gln)_c  (cytosol)
   Genes: OVA9

25. glutamate dehydrogenase, putative, mitochondrial, EC 1.4.1.2, 1.4.1.4
   L-Glutamate_m + NAD+ + H2O_m <=> 2-Oxoglutarate_m + NH3_m + NADH + H+_m  (mitochondrion)
   Genes: AT1G51720

26. aspartate aminotransferase, mitochondrial / transaminase A (ASP1), EC 2.6.1.1
   L-Aspartate_m + 2-Oxoglutarate_m <=> Oxaloacetate_m + L-Glutamate_m  (mitochondrion)
   Genes: ASP4 or ASP1 or ASP5 or ASP3 or ASP2

27. glutamate-ammonia ligase (EC 6.3.1.2) precursor, chloroplast (clone lambdaAtgsl1) (pir||S18600); chloroplast and mitochondrial
   ATP_m + L-Glutamate_m + NH3_m <=> ADP_m + Orthophosphate_m + L-Glutamine_m  (mitochondrion)
   Genes: GLN1;5 or GLN1.3 or GS2 or GSR 1

28. carbamoyl-phosphate synthase family protein, EC 6.3.5.5
   2 ATP_m + L-Glutamine_m + HCO3- + H2O_m => 2 ADP_m + Orthophosphate_m + L-Glutamate_m + Carbamoyl phosphate  (mitochondrion)
   Genes: CARA

29. glutamate-tRNA ligase (glutamyl-tRNA synthetase) (GluRS), putative, EC 6.1.1.24
   ATP_m + L-Glutamate_m + tRNA(Gln) => AMP_m + Pyrophosphate_m + L-Glutamyl-tRNA(Gln)  (mitochondrion)

Genes: GLT1, GR, GDH3, GDH2, GDH1, AT1G51720, GLN1;5, GLN1.3, GS2, GSR 1, AT1G55090, AOAT2, GAD3, ADC1, GAD5, ADC2, GAD, ASP4, ASP1, ASP5, ASP3, ASP2, GSH2, CARA, ASE1, ASE2, ASE3, AT1G63660, GNA1, OVA9, CARB